Pantoea_sp_OXWO6B1 (RamanLab/Metabolic-Modelling-of-the-ISS-Microbiome): Transport, Outer Membrane Porin
Organism: Pantoea sp. OXWO6B1
4 reactions.
The model file names no subsystems; reactions are grouped by the subsystem or pathway that their identifiers have in BiGG, VMH, KEGG or MetaCyc, so a group may be only a fragment of its pathway.

reaction | equation | compartment | EC | gene rule | PMID
Nucleoside transport (GTP) | GTP [extracellular space] → GTP [cytosol] | several | - | - | -
hydrogen transport | H2 [extracellular space] → H2 [cytosol] | several | - | - | -
copper uptake | Cu2+ [extracellular space] → Cu2+ [cytosol] | several | - | - | -
chlorideion transport out via diffusion | Cl- [extracellular space] → Cl- [cytosol] | several | - | - | -